Valine, leucine and isoleucine degradation in an organism or community that the file does not name
Subsystem of bin85.mdl (vicru93/Community-scale-metabolic-modelling-in-AD), a genome-scale metabolic model of an organism or community that the file does not name. It holds 6 reactions and 9 genes.
The model file names no subsystems; reactions are grouped by the subsystem or pathway that their identifiers have in BiGG, VMH, KEGG or MetaCyc, so a group may be only a fragment of its pathway.

1. L-Isoleucine:2-oxoglutarate aminotransferase (rxn01575_c0), EC 2.6.1.42
   2-Oxoglutarate + L-Isoleucine ⇌ L-Glutamate + 3MOP  (cytosol)
   Genes: bin85.fa_assembly.RAST.CDS.2185_mRNA and bin85.fa_assembly.RAST.CDS.2185

2. L-Valine:2-oxoglutarate aminotransferase (rxn00903_c0), EC 2.6.1.6, 2.6.1.42
   2-Oxoglutarate + L-Valine ⇌ L-Glutamate + 3-Methyl-2-oxobutanoate  (cytosol)
   Genes: bin85.fa_assembly.RAST.CDS.2185_mRNA and bin85.fa_assembly.RAST.CDS.2185

3. L-Leucine:2-oxoglutarate aminotransferase (rxn00806_c0), EC 2.6.1.6, 2.6.1.67, 2.6.1.42
   2-Oxoglutarate + L-Leucine ⇌ L-Glutamate + 4MOP  (cytosol)
   Genes: bin85.fa_assembly.RAST.CDS.2185_mRNA and bin85.fa_assembly.RAST.CDS.2185

4. (R)-Methylmalonyl-CoA CoA-carbonylmutase (rxn00602_c0), EC 5.4.99.2
   Succinyl-CoA → L-methylmalonyl-CoA  (cytosol)
   Genes: bin85.fa_assembly.RAST.CDS.820_mRNA and bin85.fa_assembly.RAST.CDS.819_mRNA and bin85.fa_assembly.RAST.CDS.819 and bin85.fa_assembly.RAST.CDS.820

5. Methylmalonyl-CoA epimerase (rxn01996_c0), EC 5.1.99.1
   L-methylmalonyl-CoA ⇌ D-methylmalonyl-CoA  (cytosol)
   Genes: bin85.fa_assembly.RAST.CDS.1604_mRNA and bin85.fa_assembly.RAST.CDS.1604

6. acetyl-CoA:propanoyl-CoA 2-C-acetyltransferase (rxn00676_c0), EC 2.3.1.9, 2.3.1.16
   Acetyl-CoA + Propionyl-CoA ⇌ CoA + 2-Methylacetoacetyl-CoA  (cytosol)
   Genes: bin85.fa_assembly.RAST.CDS.649